EMBL GEMs Facklamia hominis CCUG 36813: Pentose phosphate pathway
Organism: Facklamia hominis CCUG 36813
10 reactions and 8 genes.
The model file names no subsystems; reactions are grouped by the subsystem or pathway that their identifiers have in BiGG, VMH, KEGG or MetaCyc, so a group may be only a fragment of its pathway.

reaction | equation | compartment | EC | gene rule | PMID
G6PDH2r: Glucose 6-phosphate dehydrogenase | D-Glucose 6-phosphate + NADP+ ⇌ 6-phospho-D-glucono-1,5-lactone + H+ + NADPH | cytosol | 1.1.1.49 | zwf | -
PGL: 6-phosphogluconolactonase | 6-phospho-D-glucono-1,5-lactone + H2O → 6-Phospho-D-gluconate + H+ | cytosol | 3.1.1.31 | HMPREF9706_RS03060 | -
GND: Phosphogluconate dehydrogenase | 6-Phospho-D-gluconate + NADP+ → CO2 + NADPH + D-Ribulose 5-phosphate | cytosol | 1.1.1.44 | gndA | -
RPE: Ribulose 5-phosphate 3-epimerase | D-Ribulose 5-phosphate ⇌ D-Xylulose 5-phosphate | cytosol | 5.1.3.1 | rpe | -
TKT1: Transketolase | Alpha-D-Ribose 5-phosphate + D-Xylulose 5-phosphate ⇌ Glyceraldehyde 3-phosphate + Sedoheptulose 7-phosphate | cytosol | 2.2.1.1 | tkt | -
TALA: Transaldolase | Glyceraldehyde 3-phosphate + Sedoheptulose 7-phosphate ⇌ D-Erythrose 4-phosphate + D-Fructose 6-phosphate | cytosol | 2.2.1.2 | HMPREF9706_RS02655 | -
TKT2: Transketolase | D-Erythrose 4-phosphate + D-Xylulose 5-phosphate ⇌ D-Fructose 6-phosphate + Glyceraldehyde 3-phosphate | cytosol | 2.2.1.1 | tkt | -
RPI: Ribose-5-phosphate isomerase | Alpha-D-Ribose 5-phosphate ⇌ D-Ribulose 5-phosphate | cytosol | 5.3.1.6 | rpiA | -
G6PI: Glucose 6 phosphate isomerase | D-Glucose 6-phosphate ⇌ Beta D glucose 6 phosphate | cytosol | 5.3.1.9 | HMPREF9706_RS08800 | -
G6PBDH: Beta-D-Glucose-6-phosphate NADP+ 1-oxoreductase | NADP+ + Beta D glucose 6 phosphate → 6-phospho-D-glucono-1,5-lactone + H+ + NADPH | cytosol | 1.1.1.49 | - | -